# 2-Oxocarboxylic acid metabolism - Campylobacter lari CCUG 22395
KEGG pathway clq01210
Organism: Campylobacter lari CCUG 22395 (Prokaryotes > Bacteria > Campylobacterota > Campylobacter)
Genes are placed on KEGG's reference pathway by orthology. The organism may not use every step.
Class: Pathway map

## Valine/isoleucine biosynthesis, pyruvate => valine / 2-oxobutanoate => isoleucine (module M00019, complete in this genome)
1. Pyruvate => (S)-2-Acetolactate. (S)-2-Acetolactate + CO2 <=> 2 Pyruvate (R00226, EC 2.2.1.6). Catalysed by acetolactate synthase I/II/III large subunit: ilvI (UPTC4110_0832); acetolactate synthase I/III small subunit: ilvH (UPTC4110_0831).
2. (S)-2-Acetolactate <=> 3-Hydroxy-3-methyl-2-oxobutanoic acid (R05071, EC 1.1.1.86). Catalysed by ketol-acid reductoisomerase: ilvC (UPTC4110_0925).
3. 3-Hydroxy-3-methyl-2-oxobutanoic acid => (R)-2,3-Dihydroxy-3-methylbutanoate. (R)-2,3-Dihydroxy-3-methylbutanoate + NADP+ <=> 3-Hydroxy-3-methyl-2-oxobutanoic acid + NADPH + H+ (R04440, EC 1.1.1.86). Catalysed by ketol-acid reductoisomerase: ilvC.
- Alternative to steps 2-3: (S)-2-Acetolactate => (R)-2,3-Dihydroxy-3-methylbutanoate. (R)-2,3-Dihydroxy-3-methylbutanoate + NADP+ <=> (S)-2-Acetolactate + NADPH + H+ (R04439, EC 1.1.1.86). Catalysed by ketol-acid reductoisomerase: ilvC.
4. (R)-2,3-Dihydroxy-3-methylbutanoate => 3-Methyl-2-oxobutanoic acid. (R)-2,3-Dihydroxy-3-methylbutanoate <=> 3-Methyl-2-oxobutanoic acid + H2O (R04441, EC 4.2.1.9). Catalysed by dihydroxy-acid dehydratase: ilvD (UPTC4110_1516).
5. 3-Methyl-2-oxobutanoic acid <=> L-Valine. L-Valine + 2-Oxoglutarate <=> 3-Methyl-2-oxobutanoic acid + L-Glutamate (R01214, EC 2.6.1.42). Catalysed by branched-chain amino acid aminotransferase: ilvE (UPTC4110_1382).
6. New starting compound: 2-Oxobutanoate => (S)-2-Aceto-2-hydroxybutanoate. Pyruvate + 2-Oxobutanoate <=> (S)-2-Aceto-2-hydroxybutanoate + CO2 (R08648, EC 2.2.1.6). Catalysed by acetolactate synthase I/II/III large subunit: ilvI; acetolactate synthase I/III small subunit: ilvH.
7. (S)-2-Aceto-2-hydroxybutanoate <=> (R)-3-Hydroxy-3-methyl-2-oxopentanoate (R05069, EC 1.1.1.86). Catalysed by ketol-acid reductoisomerase: ilvC.
8. (R)-3-Hydroxy-3-methyl-2-oxopentanoate => (R)-2,3-Dihydroxy-3-methylpentanoate. (R)-2,3-Dihydroxy-3-methylpentanoate + NADP+ <=> (R)-3-Hydroxy-3-methyl-2-oxopentanoate + NADPH + H+ (R05068, EC 1.1.1.86). Catalysed by ketol-acid reductoisomerase: ilvC.
9. (R)-2,3-Dihydroxy-3-methylpentanoate => (S)-3-Methyl-2-oxopentanoic acid. (R)-2,3-Dihydroxy-3-methylpentanoate <=> (S)-3-Methyl-2-oxopentanoic acid + H2O (R05070, EC 4.2.1.9). Catalysed by dihydroxy-acid dehydratase: ilvD.
10. (S)-3-Methyl-2-oxopentanoic acid <=> L-Isoleucine. L-Isoleucine + 2-Oxoglutarate <=> (S)-3-Methyl-2-oxopentanoic acid + L-Glutamate (R02199, EC 2.6.1.42). Catalysed by branched-chain amino acid aminotransferase: ilvE.

## Further reactions
- 3-Methyl-2-oxobutanoic acid + Acetyl-CoA => alpha-Isopropylmalate. alpha-Isopropylmalate + CoA <=> Acetyl-CoA + 3-Methyl-2-oxobutanoic acid + H2O (R01213, EC 2.3.3.13). Catalysed by 2-isopropylmalate synthase: UPTC4110_0788.
- L-Aspartate => 4-Phospho-L-aspartate. ATP + L-Aspartate <=> ADP + 4-Phospho-L-aspartate (R00480, EC 2.7.2.4). Catalysed by aspartate kinase: lysC (UPTC4110_0684).
- 4-Phospho-L-aspartate => L-Aspartate 4-semialdehyde. L-Aspartate 4-semialdehyde + Orthophosphate + NADP+ <=> 4-Phospho-L-aspartate + NADPH + H+ (R02291, EC 1.2.1.11). Catalysed by aspartate-semialdehyde dehydrogenase: asd (UPTC4110_0533).
- Links 2-Oxoglutarate + L-Phenylalanine and L-Glutamate + Phenylpyruvate. L-Phenylalanine + 2-Oxoglutarate <=> Phenylpyruvate + L-Glutamate (R00694, EC 2.6.1.1). Catalysed by aspartate aminotransferase: aspB (UPTC4110_0592).
- Links 2-Oxoglutarate + L-Tyrosine and L-Glutamate + 3-(4-Hydroxyphenyl)pyruvate. L-Tyrosine + 2-Oxoglutarate <=> 3-(4-Hydroxyphenyl)pyruvate + L-Glutamate (R00734, EC 2.6.1.1). Catalysed by aspartate aminotransferase: aspB.
- 2-Oxoglutarate => Succinyl-CoA. 2 Reduced ferredoxin + Succinyl-CoA + CO2 + 2 H+ <=> 2 Oxidized ferredoxin + 2-Oxoglutarate + CoA (R01197, EC 1.2.7.11, 1.2.7.3). Catalysed by 2-oxoglutarate/2-oxoacid ferredoxin oxidoreductase subunit alpha: oorA (UPTC4110_0835); 2-oxoglutarate/2-oxoacid ferredoxin oxidoreductase subunit beta: oorB (UPTC4110_0834); 2-oxoglutarate ferredoxin oxidoreductase subunit delta: oorD (UPTC4110_0836); 2-oxoglutarate ferredoxin oxidoreductase subunit gamma: oorC (UPTC4110_0833).
- Pyruvate => Acetyl-CoA. 2 Reduced ferredoxin + Acetyl-CoA + CO2 + 2 H+ <=> 2 Oxidized ferredoxin + Pyruvate + CoA (R01196, EC 1.2.7.1, 1.2.7.11). Catalysed by 2-oxoglutarate/2-oxoacid ferredoxin oxidoreductase subunit alpha: oorA; 2-oxoglutarate/2-oxoacid ferredoxin oxidoreductase subunit beta: oorB; pyruvate-ferredoxin/flavodoxin oxidoreductase: por (UPTC4110_0383).
- Pyruvate => Acetyl-CoA. Pyruvate + CoA + Oxidized flavodoxin <=> Acetyl-CoA + CO2 + Reduced flavodoxin (R10866, EC 1.2.8.1). Catalysed by pyruvate-ferredoxin/flavodoxin oxidoreductase: por.
- 2-Oxobutanoate <=> (S)-2-Aminobutanoate. (S)-2-Aminobutanoate + 2-Oxoglutarate <=> 2-Oxobutanoate + L-Glutamate (R10991, EC 2.6.1.42). Catalysed by branched-chain amino acid aminotransferase: ilvE.
- Oxaloacetate <=> L-Aspartate. L-Aspartate + 2-Oxoglutarate <=> Oxaloacetate + L-Glutamate (R00355, EC 2.6.1.1). Catalysed by aspartate aminotransferase: aspB.
- 4-Methyl-2-oxopentanoate <=> L-Leucine. L-Leucine + 2-Oxoglutarate <=> 4-Methyl-2-oxopentanoate + L-Glutamate (R01090, EC 2.6.1.42). Catalysed by branched-chain amino acid aminotransferase: ilvE.
- Links 2-Oxo-5-methylthiopentanoic acid and Homomethionine. 2-Oxo-5-methylthiopentanoic acid + L-Amino acid <=> Homomethionine + 2-Oxo acid (R08622, EC 2.6.1.-). Catalysed by branched-chain amino acid aminotransferase: ilvE.
- Links 2-Oxo-6-methylthiohexanoic acid and Dihomomethionine. 2-Oxo-6-methylthiohexanoic acid + L-Amino acid <=> Dihomomethionine + 2-Oxo acid (R08626, EC 2.6.1.-). Catalysed by branched-chain amino acid aminotransferase: ilvE.

## Modules complete in this genome
- Valine/isoleucine biosynthesis, pyruvate => valine / 2-oxobutanoate => isoleucine (M00019)
- Pyruvate oxidation, pyruvate => acetyl-CoA (M00307)
